Aminosugar metabolism in Streptococcus agalactiae MRI Z1 201
Subsystem of AGORA2 Streptococcus agalactiae MRI Z1 201, a genome-scale metabolic model of Streptococcus agalactiae MRI Z1 201, version 2.01. It holds 18 reactions and 31 genes.

reaction | equation | compartment | EC | gene rule | PMID
Hexosaminidase | N,N-diacetylchitobiose + H2O <=> 2 N-acetyl-D-glucosamine | cytosol | 3.2.1.52 | SAG0114_RS0110060 or SAG0114_RS0103090 | -
N-Acetylglucosamine Kinase | N-acetyl-D-glucosamine + ATP => N-acetyl-D-glucosamine 6-phosphate(2-) + ADP + H+ | cytosol | 2.7.1.59 | - | -
Phosphoacetylglucosamine Mutase | N-acetyl-D-glucosamine 6-phosphate(2-) <=> N-Acetyl-D-glucosamine 1-phosphate | cytosol | 5.4.2.3 | SAG0114_RS0109680 or WP_017771337.1_B or WP_017771337.1_A or SAG0114_RS0107635 or SAG0114_RS0100715 or WP_000385649.1 or WP_017771330.1 or SAG0114_RS0100145 | -
UDP-N-Acetylglucosamine Diphosphorylase | N-Acetyl-D-glucosamine 1-phosphate + H+ + UTP => Diphosphate + UDP-N-acetyl-alpha-D-glucosamine(2-) | cytosol | 2.7.7.23 | 1154838.3.998_5_4.peg | -
UDP-N-acetylglucosamine 2-epimerase | UDP-N-acetyl-alpha-D-glucosamine(2-) <=> UDP-N-acetyl-D-mannosamine | cytosol | 5.1.3.14 | SAG0114_RS0100250 or WP_000717643.1 | -
beta-1,4-N-acetylmannosaminyltransferase | UDP-N-acetyl-D-mannosamine + Undecaprenyl diphospho N-acetyl-glucosamine <=> N-Acetyl-beta-D-mannosaminyl-1,4-N-acetyl-D- glucosaminyldiphosphoundecaprenol + H+ + UDP | cytosol | 2.4.1.187 | - | -
UDP-N-acetyl-D-glucosamine 2-epimerase (Hydrolysis) | H2O + UDP-N-acetyl-alpha-D-glucosamine(2-) <=> N-acetyl-D-mannosamine + H+ + UDP | cytosol | 3.2.1.183, 5.1.3.14, 5.1.3.7 | SAG0114_RS0100250 or WP_000717643.1 | -
N-acetylneuraminate synthase | N-acetyl-D-mannosamine + H2O + Phosphoenolpyruvate => N-acetylneuraminate + phosphate | cytosol | 2.5.1.56, 4.1.3.19 | WP_000262522.1 or SAG0114_RS0100245 | -
N-Acetylneuraminate lyase | N-acetylneuraminate => N-acetyl-D-mannosamine + Pyruvate | cytosol | 4.1.3.3 | (SAG0114_RS0103795 or WP_000654093.1) or (WP_000654093.1 or SAG0114_RS0103795) | -
N-Acetyl-D-Mannosamine Kinase | N-acetyl-D-mannosamine + ATP => N-acetyl-D-mannosamine 6-phosphate(2-) + ADP + H+ | cytosol | 2.7.1.60 | SAG0114_RS0103800 | -
N-acetylmannosamine 6-phosphate epimerase | N-acetyl-D-mannosamine 6-phosphate(2-) <=> N-acetyl-D-glucosamine 6-phosphate(2-) | cytosol | 5.1.3.9 | WP_001120326.1 or SAG0114_RS0103765 | -
N-Acetylglucosamine-6-Phosphate Deacetylase | N-acetyl-D-glucosamine 6-phosphate(2-) + H2O => Acetate + D-Glucosamine 6-phosphate | cytosol | 3.5.1.25 | SAG0114_RS0106955 or nagA | -
Glucosamine-6-Phosphate Deaminase | D-Glucosamine 6-phosphate + H2O => D-Fructose 6-phosphate + Ammonium | cytosol | 3.5.99.6 | WP_001263956.1 or SAG0114_RS0101355 | -
Glutamine-Fructose-6-Phosphate Transaminase | D-Fructose 6-phosphate + L-glutamine => D-Glucosamine 6-phosphate + L-glutamate | cytosol | 2.6.1.16 | 1154838.3.380.peg | -
CMP Sialic Acid Synthase | N-acetylneuraminate + CTP => CMP-N-acetyl-beta-neuraminate(2-) + Diphosphate | cytosol | 2.7.7.43 | SAG0114_RS0100260 | -
UDP-N-Acetylglucosamine 4-Epimerase | UDP-N-acetyl-alpha-D-glucosamine(2-) <=> UDP-N-acetyl-D-galactosamine(2-) | cytosol | 5.1.3.7 | SAG0114_RS0108965 | -
UDP-N-acetylglucosamine 1-carboxyvinyltransferase (EC 2.5.1.7) | Phosphoenolpyruvate + UDP-N-acetyl-alpha-D-glucosamine(2-) <=> phosphate + UDP-N-acetyl-3-O-(1-carboxyvinyl)-D-glucosamine | cytosol | 2.5.1.7 | SAG0114_RS0101685 or WP_000357884.1 or SAG0114_RS0101570 or WP_001226236.1 | -
UDPglucosamine 4-epimerase | UDP-glucosamine <=> UDP-galactosamine | cytosol | - | SAG0114_RS0108965 | -

Genes: SAG0114_RS0109680, WP_017771337.1_B, WP_017771337.1_A, SAG0114_RS0107635, SAG0114_RS0100715, WP_000385649.1, WP_017771330.1, SAG0114_RS0100145, WP_000262522.1, SAG0114_RS0100245, SAG0114_RS0103795, WP_000654093.1, SAG0114_RS0106955, nagA, SAG0114_RS0110060, SAG0114_RS0103090, WP_001120326.1, SAG0114_RS0103765, SAG0114_RS0103800, SAG0114_RS0100260, SAG0114_RS0108965, WP_001263956.1, SAG0114_RS0101355, 1154838.3.380.peg, SAG0114_RS0100250, WP_000717643.1, SAG0114_RS0101685, WP_000357884.1, SAG0114_RS0101570, WP_001226236.1, 1154838.3.998_5_4.peg